39778.224 (emmamglass/PATHGENN): Phenylalanine, tyrosine and tryptophan biosynthesis
Organism: Veillonella dispar
19 reactions and 27 genes.
The model file names no subsystems; reactions are grouped by the subsystem or pathway that their identifiers have in BiGG, VMH, KEGG or MetaCyc, so a group may be only a fragment of its pathway.
Gene identifiers with a prefix, such as klw:DA718_06690, appear to be sequence matches in KEGG and can belong to other species.

- Pretyrosine + H+ -> L-Phenylalanine + H2O + CO2 in the cytosol. L-Arogenate hydro-lyase (decarboxylating) (EC 4.2.1.51, 4.2.1.91), encoded by klw:DA718_06690 or bgq:X265_19625 or ful:C4N20_13790 or vdn:NCTC11831_01781 or ipo:Ilyop_1568.
- Shikimate + ATP <-> 3-phosphoshikimate + ADP + H+ in the cytosol. ATP:shikimate 3-phosphotransferase (EC 2.7.1.71), encoded by vrm:44547418_01089 or vdn:NCTC11831_00820 or vdn:NCTC11831_01160.
- Phosphoenolpyruvate + 3-phosphoshikimate -> Phosphate + 5-O--1-Carboxyvinyl-3-phosphoshikimate in the cytosol. 3-Phosphoshikimate 1-Carboxyvinyltransferase (EC 2.5.1.19), encoded by vdn:NCTC11831_01779.
- 5-O--1-Carboxyvinyl-3-phosphoshikimate -> Phosphate + Chorismate in the cytosol. Chorismate Synthase (EC 4.2.3.5), encoded by vdn:NCTC11831_01780.
- Chorismate + L-Glutamine -> Anthranilate + Pyruvate + L-Glutamate + H+ in the cytosol. ANS (EC 4.1.3.27), encoded by sen:SACE_5354 or vdn:NCTC11831_00159 or vdn:NCTC11831_00160.
- Anthranilate + PRPP -> PPi + H+ + N-5-phosphoribosyl-anthranilate in the cytosol. ANPRT (EC 2.4.2.18), encoded by vdn:NCTC11831_00161.
- N-5-phosphoribosyl-anthranilate <-> 1-(2-carboxyphenylamino)-1-deoxyribulose 5-phosphate in the cytosol. Pra Isomerase (EC 5.3.1.24), encoded by vdn:NCTC11831_00162.
- 1-(2-carboxyphenylamino)-1-deoxyribulose 5-phosphate + H+ -> Indoleglycerol phosphate + H2O + CO2 in the cytosol. 1-(2-Carboxyphenylamino)-1-deoxy-D-ribulose-5-phosphate (EC 4.1.1.48), encoded by vdn:NCTC11831_00162.
- Indoleglycerol phosphate <-> indol + Glyceraldehyde3-phosphate in the cytosol. (1S,2R)-1-C-(Indol-3-Yl)Glycerol 3-Phosphate D-Glyceraldehyde-3-Phosphate-Lyase (EC 4.1.2.8, 4.2.1.20), encoded by vdn:NCTC11831_00164 or vdn:NCTC11831_00163.
- L-Serine + indol -> L-Tryptophan + H2O in the cytosol. L-Serine hydro-lyase (adding indoleglycerol-phosphate) (EC 4.2.1.122, 4.2.1.20), encoded by vdn:NCTC11831_00164 or vdn:NCTC11831_00163.
- NH3 + Chorismate -> H2O + Pyruvate + H+ + Anthranilate in the cytosol. Chorismate Pyruvate-Lyase (Amino-Accepting; Anthranilate-Forming) (EC 4.1.3.27), encoded by sen:SACE_5354 or vdn:NCTC11831_00159 or vdn:NCTC11831_00160.
- Chorismate -> Prephenate in the cytosol. Chorismate Mutase (EC 5.4.99.5), encoded by vdn:NCTC11831_01048 or vdn:NCTC11831_01781.
- Prephenate + H+ -> Phenylpyruvate + H2O + CO2 in the cytosol. Prephenate Dehydratase (EC 4.2.1.51, 4.2.1.91), encoded by klw:DA718_06690 or bgq:X265_19625 or ful:C4N20_13790 or vdn:NCTC11831_01781 or ipo:Ilyop_1568.
- NAD + Prephenate -> p-hydroxyphenylpyruvate + NADH + CO2 in the cytosol. Prephenate Dehydrogenase (EC 1.3.1.12), encoded by vdn:NCTC11831_01574 or tmr:Tmar_0221.
- Oxaloacetate + Pretyrosine <-> L-Aspartate + Prephenate in the cytosol. L-arogenate:2-oxoglutarate aminotransferase (EC 2.6.1.57, 2.6.1.78), encoded by vdn:NCTC11831_00788 or mdv:C5Q96_00430.
- NADP + Shikimate <-> 3-Dehydroshikimate + NADPH + H+ in the cytosol. Shikimate 5-Dehydrogenase (EC 1.1.1.25, 1.1.1.282), encoded by ptp:RCA23_c30470 or vdn:NCTC11831_01782.
- 5-Dehydroquinate <-> H2O + 3-Dehydroshikimate in the cytosol. 3-DEHYDROQUINATE-DEHYDRATASE-RXN (EC 4.2.1.10), encoded by vdn:NCTC11831_01784.
- H2O + Phosphoenolpyruvate + D-Erythrose4-phosphate -> Phosphate + DAHP in the cytosol. Dahpsyn-Rxn.N (EC 2.5.1.54, 4.1.2.15), encoded by vdn:NCTC11831_01777.
- DAHP -> 5-Dehydroquinate + Phosphate in the cytosol. 3-Dehydroquinate-Synthase-Rxn.D (EC 4.2.3.4), encoded by vdn:NCTC11831_01778.